# Biosynthesis of cofactors - Bacillus thuringiensis serovar chinensis CT-43 (part 1 of 2)
KEGG pathway btc01240
Organism: Bacillus thuringiensis serovar chinensis CT-43 (Prokaryotes > Bacteria > Bacilli > Bacillus)
Genes are placed on KEGG's reference pathway by orthology. The organism may not use every step.
Class: Pathway map

Pimeloyl-ACP biosynthesis, BioC-BioH pathway, malonyl-ACP => pimeloyl-ACP (module M00572, complete in this genome)
1. Malonyl-[acyl-carrier protein] => Malonyl-[acp] methyl ester. S-Adenosyl-L-methionine + Malonyl-[acyl-carrier protein] <=> S-Adenosyl-L-homocysteine + Malonyl-[acp] methyl ester (R09543, EC 2.1.1.197). Catalysed by malonyl-CoA O-methyltransferase: CT43_CH4123.
2. Malonyl-[acp] methyl ester => 3-Ketoglutaryl-[acp] methyl ester. Malonyl-[acp] methyl ester + Malonyl-[acyl-carrier protein] <=> 3-Ketoglutaryl-[acp] methyl ester + CO2 + Acyl-carrier protein (R10115, EC 2.3.1.179). Catalysed by 3-oxoacyl-[acyl-carrier-protein] synthase II: fabF (CT43_CH1111).
3. 3-Ketoglutaryl-[acp] methyl ester => 3-Hydroxyglutaryl-[acp] methyl ester. 3-Ketoglutaryl-[acp] methyl ester + NADPH + H+ <=> 3-Hydroxyglutaryl-[acp] methyl ester + NADP+ (R10116, EC 1.1.1.100). Catalysed by 3-oxoacyl-[acyl-carrier protein] reductase: CT43_CH1710, CT43_CH3130, CT43_CH3251, fabG (CT43_CH3499), fabG (CT43_CH3728), fabG (CT43_CH3851), fabG (CT43_CH4645).
4. 3-Hydroxyglutaryl-[acp] methyl ester => Enoylglutaryl-[acp] methyl ester. 3-Hydroxyglutaryl-[acp] methyl ester <=> Enoylglutaryl-[acp] methyl ester + H2O (R10117, EC 4.2.1.59). Catalysed by 3-hydroxyacyl-[acyl-carrier-protein] dehydratase: CT43_CH2893, fabZ (CT43_CH5318).
5. Enoylglutaryl-[acp] methyl ester => Glutaryl-[acp] methyl ester. Enoylglutaryl-[acp] methyl ester + NADPH + H+ <=> Glutaryl-[acp] methyl ester + NADP+ (R10118, EC 1.3.1.10). Catalysed by enoyl-[acyl-carrier protein] reductase I: fabI (CT43_CH1154).
6. Glutaryl-[acp] methyl ester => 3-Ketopimeloyl-[acp] methyl ester. Glutaryl-[acp] methyl ester + Malonyl-[acyl-carrier protein] <=> 3-Ketopimeloyl-[acp] methyl ester + CO2 + Acyl-carrier protein (R10119, EC 2.3.1.179). Catalysed by 3-oxoacyl-[acyl-carrier-protein] synthase II: fabF.
7. 3-Ketopimeloyl-[acp] methyl ester => 3-Hydroxypimeloyl-[acp] methyl ester. 3-Ketopimeloyl-[acp] methyl ester + NADPH + H+ <=> 3-Hydroxypimeloyl-[acp] methyl ester + NADP+ (R10120, EC 1.1.1.100). Catalysed by 3-oxoacyl-[acyl-carrier protein] reductase: CT43_CH1710, CT43_CH3130, CT43_CH3251, fabG.
8. 3-Hydroxypimeloyl-[acp] methyl ester => Enoylpimeloyl-[acp] methyl ester. 3-Hydroxypimeloyl-[acp] methyl ester <=> Enoylpimeloyl-[acp] methyl ester + H2O (R10121, EC 4.2.1.59). Catalysed by 3-hydroxyacyl-[acyl-carrier-protein] dehydratase: CT43_CH2893, fabZ.
9. Enoylpimeloyl-[acp] methyl ester => Pimeloyl-[acyl-carrier protein] methyl ester. Enoylpimeloyl-[acp] methyl ester + NADPH + H+ <=> Pimeloyl-[acyl-carrier protein] methyl ester + NADP+ (R10122, EC 1.3.1.10). Catalysed by enoyl-[acyl-carrier protein] reductase I: fabI.
10. Pimeloyl-[acyl-carrier protein] methyl ester => Pimeloyl-[acyl-carrier protein]. Pimeloyl-[acyl-carrier protein] methyl ester + H2O <=> Pimeloyl-[acyl-carrier protein] + Methanol (R09725, EC 3.1.1.85). Catalysed by pimeloyl-[acyl-carrier protein] methyl ester esterase: CT43_CH4124.

Riboflavin biosynthesis, plants and bacteria, GTP => riboflavin/FMN/FAD (module M00125, complete in this genome)
1. GTP => 2,5-Diamino-6-(5-phospho-D-ribosylamino)pyrimidin-4(3H)-one. GTP + 4 H2O <=> Formate + 2,5-Diamino-6-(5-phospho-D-ribosylamino)pyrimidin-4(3H)-one + 2 Orthophosphate (R00425, EC 3.5.4.25). Catalysed by GTP cyclohydrolase II: CT43_CH3316; 3,4-dihydroxy 2-butanone 4-phosphate synthase / GTP cyclohydrolase II: ribBA (CT43_CH4119).
2. 2,5-Diamino-6-(5-phospho-D-ribosylamino)pyrimidin-4(3H)-one => 5-Amino-6-(5'-phosphoribosylamino)uracil. 2,5-Diamino-6-(5-phospho-D-ribosylamino)pyrimidin-4(3H)-one + H2O <=> 5-Amino-6-(5'-phosphoribosylamino)uracil + Ammonia (R03459, EC 3.5.4.26). Catalysed by diaminohydroxyphosphoribosylaminopyrimidine deaminase / 5-amino-6-(5-phosphoribosylamino)uracil reductase: ribD (CT43_CH3315), ribD (CT43_CH4117).
3. 5-Amino-6-(5'-phosphoribosylamino)uracil => 5-Amino-6-(5'-phospho-D-ribitylamino)uracil. 5-Amino-6-(5'-phospho-D-ribitylamino)uracil + NADP+ <=> 5-Amino-6-(5'-phosphoribosylamino)uracil + NADPH + H+ (R03458, EC 1.1.1.193). Catalysed by diaminohydroxyphosphoribosylaminopyrimidine deaminase / 5-amino-6-(5-phosphoribosylamino)uracil reductase: ribD.
4. 5-Amino-6-(5'-phospho-D-ribitylamino)uracil => 5-Amino-6-(1-D-ribitylamino)uracil. 5-Amino-6-(5'-phospho-D-ribitylamino)uracil + H2O <=> 5-Amino-6-(1-D-ribitylamino)uracil + Orthophosphate (R07280, EC 3.1.3.104). Catalysed by 5-amino-6-(5-phospho-D-ribitylamino)uracil phosphatase: CT43_CH1102.
5. New starting compound: D-Ribulose 5-phosphate => L-3,4-Dihydroxybutan-2-one 4-phosphate. D-Ribulose 5-phosphate <=> L-3,4-Dihydroxybutan-2-one 4-phosphate + Formate (R07281, EC 4.1.99.12). Catalysed by 3,4-dihydroxy 2-butanone 4-phosphate synthase / GTP cyclohydrolase II: ribBA.
6. 5-Amino-6-(1-D-ribitylamino)uracil + L-3,4-Dihydroxybutan-2-one 4-phosphate => 6,7-Dimethyl-8-(D-ribityl)lumazine. 5-Amino-6-(1-D-ribitylamino)uracil + L-3,4-Dihydroxybutan-2-one 4-phosphate <=> 6,7-Dimethyl-8-(D-ribityl)lumazine + 2 H2O + Orthophosphate (R04457, EC 2.5.1.78). Catalysed by 6,7-dimethyl-8-ribityllumazine synthase: ribH (CT43_CH4120).
7. 6,7-Dimethyl-8-(D-ribityl)lumazine => Riboflavin. 2 6,7-Dimethyl-8-(D-ribityl)lumazine <=> Riboflavin + 5-Amino-6-(1-D-ribitylamino)uracil (R00066, EC 2.5.1.9). Catalysed by riboflavin synthase: ribE (CT43_CH4118).
8. Riboflavin => FMN. ATP + Riboflavin <=> ADP + FMN (R00549, EC 2.7.1.26). Catalysed by riboflavin kinase / FMN adenylyltransferase: ribF (CT43_CH3806).
9. FMN => FAD. ATP + FMN <=> Diphosphate + FAD (R00161, EC 2.7.7.2). Catalysed by riboflavin kinase / FMN adenylyltransferase: ribF.

Menaquinone biosynthesis, chorismate (+ polyprenyl-PP) => menaquinol (module M00116, complete in this genome)
1. Chorismate <=> Isochorismate (R01717, EC 5.4.4.2). Catalysed by menaquinone-specific isochorismate synthase: menF (CT43_CH4881).
2. Isochorismate => 2-Succinyl-5-enolpyruvyl-6-hydroxy-3-cyclohexene-1-carboxylate. Isochorismate + 2-Oxoglutarate <=> 2-Succinyl-5-enolpyruvyl-6-hydroxy-3-cyclohexene-1-carboxylate + CO2 (R08165, EC 2.2.1.9). Catalysed by 2-succinyl-5-enolpyruvyl-6-hydroxy-3-cyclohexene-1-carboxylate synthase: menD (CT43_CH4880).
3. 2-Succinyl-5-enolpyruvyl-6-hydroxy-3-cyclohexene-1-carboxylate => (1R,6R)-6-Hydroxy-2-succinylcyclohexa-2,4-diene-1-carboxylate. 2-Succinyl-5-enolpyruvyl-6-hydroxy-3-cyclohexene-1-carboxylate <=> (1R,6R)-6-Hydroxy-2-succinylcyclohexa-2,4-diene-1-carboxylate + Pyruvate (R08166, EC 4.2.99.20). Catalysed by 2-succinyl-6-hydroxy-2,4-cyclohexadiene-1-carboxylate synthase: CT43_CH4879.
4. (1R,6R)-6-Hydroxy-2-succinylcyclohexa-2,4-diene-1-carboxylate => 2-Succinylbenzoate. 2-Succinylbenzoate + H2O <=> (1R,6R)-6-Hydroxy-2-succinylcyclohexa-2,4-diene-1-carboxylate (R04031, EC 4.2.1.113). Catalysed by o-succinylbenzoate synthase: CT43_CH4876.
5. 2-Succinylbenzoate => 2-Succinylbenzoyl-CoA. ATP + 2-Succinylbenzoate + CoA <=> AMP + Diphosphate + 2-Succinylbenzoyl-CoA (R04030, EC 6.2.1.26). Catalysed by o-succinylbenzoate---CoA ligase: menE (CT43_CH4877).
6. 2-Succinylbenzoyl-CoA => 1,4-Dihydroxy-2-naphthoyl-CoA. 2-Succinylbenzoyl-CoA <=> 1,4-Dihydroxy-2-naphthoyl-CoA + H2O (R07263, EC 4.1.3.36). Catalysed by naphthoate synthase: menB (CT43_CH4878).
7. 1,4-Dihydroxy-2-naphthoyl-CoA => 1,4-Dihydroxy-2-naphthoate. 1,4-Dihydroxy-2-naphthoyl-CoA + H2O <=> 1,4-Dihydroxy-2-naphthoate + CoA (R07262, EC 3.1.2.28). Catalysed by 1,4-dihydroxy-2-naphthoyl-CoA hydrolase: CT43_CH4918.
8. 1,4-Dihydroxy-2-naphthoate + all-trans-Polyprenyl diphosphate => Demethylmenaquinol. all-trans-Polyprenyl diphosphate + 1,4-Dihydroxy-2-naphthoate <=> Demethylmenaquinol + Diphosphate + CO2 (R10757, EC 2.5.1.74). Catalysed by 1,4-dihydroxy-2-naphthoate polyprenyltransferase: CT43_CH3111, CT43_CH4882.
9. Demethylmenaquinol => Menaquinol. Demethylmenaquinol + S-Adenosyl-L-methionine <=> Menaquinol + S-Adenosyl-L-homocysteine (R09736, EC 2.1.1.163). Catalysed by demethylmenaquinone methyltransferase / 2-methoxy-6-polyprenyl-1,4-benzoquinol methylase: ubiE (CT43_CH1440).

Heme biosynthesis, bacteria, glutamyl-tRNA => coproporphyrin III => heme (module M00926, complete in this genome)
1. L-Glutamyl-tRNA(Glu) => (S)-4-Amino-5-oxopentanoate. L-Glutamyl-tRNA(Glu) + NADPH + H+ <=> (S)-4-Amino-5-oxopentanoate + tRNA(Glu) + NADP+ (R04109, EC 1.2.1.70). Catalysed by glutamyl-tRNA reductase: hemA (CT43_CH4480).
2. (S)-4-Amino-5-oxopentanoate => 5-Aminolevulinate. 5-Aminolevulinate <=> (S)-4-Amino-5-oxopentanoate (R02272, EC 5.4.3.8). Catalysed by glutamate-1-semialdehyde 2,1-aminomutase: hemL1 (CT43_CH0453), hemL2 (CT43_CH4475).
3. 5-Aminolevulinate => Porphobilinogen. 2 5-Aminolevulinate <=> Porphobilinogen + 2 H2O (R00036, EC 4.2.1.24). Catalysed by porphobilinogen synthase: hemB (CT43_CH4476).
4. Porphobilinogen => Hydroxymethylbilane. 4 Porphobilinogen + H2O <=> Hydroxymethylbilane + 4 Ammonia (R00084, EC 2.5.1.61). Catalysed by hydroxymethylbilane synthase: hemC (CT43_CH4478).
5. Hydroxymethylbilane => Uroporphyrinogen III. Hydroxymethylbilane <=> Uroporphyrinogen III + H2O (R03165, EC 4.2.1.75). Catalysed by uroporphyrinogen-III synthase: hemD (CT43_CH4477); uroporphyrinogen III methyltransferase / synthase: CT43_CH2082.
6. Uroporphyrinogen III => Coproporphyrinogen III. Uroporphyrinogen III <=> Coproporphyrinogen III + 4 CO2 (R03197, EC 4.1.1.37). Catalysed by uroporphyrinogen decarboxylase: hemE (CT43_CH1021).
7. Coproporphyrinogen III => Coproporphyrin III. Coproporphyrinogen III + 3 Oxygen <=> Coproporphyrin III + 3 Hydrogen peroxide (R04178, EC 1.3.3.15). Catalysed by protoporphyrinogen/coproporphyrinogen III oxidase: hemY1 (CT43_CH1023), hemY2 (CT43_CH2314).
8. Coproporphyrin III => Fe-coproporphyrin III. Fe-coproporphyrin III + 2 H+ <=> Coproporphyrin III + Fe2+ (R11329, EC 4.99.1.9). Catalysed by protoporphyrin/coproporphyrin ferrochelatase: hemH (CT43_CH1022), hemH2 (CT43_CH1090).
9. Fe-coproporphyrin III => Heme. Fe-coproporphyrin III + 2 Hydrogen peroxide <=> Heme + 2 CO2 + 4 H2O (R11522, EC 1.3.98.5). Catalysed by hydrogen peroxide-dependent heme synthase: CT43_CH5428.

Tetrahydrofolate biosynthesis, GTP => THF (module M00126, complete in this genome)
1. GTP => Formamidopyrimidine nucleoside triphosphate. GTP + H2O <=> Formamidopyrimidine nucleoside triphosphate (R00428, EC 3.5.4.16). Catalysed by GTP cyclohydrolase IA: folE (CT43_CH1438).
2. Formamidopyrimidine nucleoside triphosphate => 2,5-Diaminopyrimidine nucleoside triphosphate. Formamidopyrimidine nucleoside triphosphate + H2O <=> 2,5-Diaminopyrimidine nucleoside triphosphate + Formate (R05046, EC 3.5.4.16). Catalysed by GTP cyclohydrolase IA: folE.
3. 2,5-Diaminopyrimidine nucleoside triphosphate <=> 2,5-Diamino-6-(5'-triphosphoryl-3',4'-trihydroxy-2'-oxopentyl)-amino-4-oxopyrimidine (R05048, EC 3.5.4.16). Catalysed by GTP cyclohydrolase IA: folE.
4. 2,5-Diamino-6-(5'-triphosphoryl-3',4'-trihydroxy-2'-oxopentyl)-amino-4-oxopyrimidine => 7,8-Dihydroneopterin 3'-triphosphate. 7,8-Dihydroneopterin 3'-triphosphate + H2O <=> 2,5-Diamino-6-(5'-triphosphoryl-3',4'-trihydroxy-2'-oxopentyl)-amino-4-oxopyrimidine (R04639, EC 3.5.4.16). Catalysed by GTP cyclohydrolase IA: folE.
5. 7,8-Dihydroneopterin 3'-triphosphate => Dihydroneopterin phosphate. 7,8-Dihydroneopterin 3'-triphosphate + H2O <=> Dihydroneopterin phosphate + Diphosphate (R04638, EC 3.6.1.67). Catalysed by dihydroneopterin triphosphate diphosphatase: CT43_CH2698.
6. Dihydroneopterin phosphate => 7,8-Dihydroneopterin. Reaction R04621. No gene is listed for this step.
  Alternative to steps 5-6: 7,8-Dihydroneopterin 3'-triphosphate => 7,8-Dihydroneopterin. 7,8-Dihydroneopterin 3'-triphosphate + 3 H2O <=> 7,8-Dihydroneopterin + 3 Orthophosphate (R04620, EC 3.1.3.1). Catalysed by alkaline phosphatase: CT43_CH2988, CT43_CH4363.
7. 7,8-Dihydroneopterin => 6-(Hydroxymethyl)-7,8-dihydropterin. 7,8-Dihydroneopterin <=> Glycolaldehyde + 6-(Hydroxymethyl)-7,8-dihydropterin (R03504, EC 4.1.2.25). Catalysed by 7,8-dihydroneopterin aldolase/epimerase/oxygenase: folB (CT43_CH0068).
8. 6-(Hydroxymethyl)-7,8-dihydropterin => 6-Hydroxymethyl-7,8-dihydropterin diphosphate. ATP + 6-(Hydroxymethyl)-7,8-dihydropterin <=> AMP + 6-Hydroxymethyl-7,8-dihydropterin diphosphate (R03503, EC 2.7.6.3). Catalysed by 2-amino-4-hydroxy-6-hydroxymethyldihydropteridine diphosphokinase: folK (CT43_CH0069).
9. From the product of step 7: 6-(Hydroxymethyl)-7,8-dihydropterin => Dihydropteroate. 6-(Hydroxymethyl)-7,8-dihydropterin + 4-Aminobenzoate <=> Dihydropteroate + H2O (R03066, EC 2.5.1.15). Catalysed by dihydropteroate synthase: folP (CT43_CH0067).
10. From the product of step 8: 6-Hydroxymethyl-7,8-dihydropterin diphosphate => Dihydropteroate. 6-Hydroxymethyl-7,8-dihydropterin diphosphate + 4-Aminobenzoate <=> Diphosphate + Dihydropteroate (R03067, EC 2.5.1.15). Catalysed by dihydropteroate synthase: folP.
11. Dihydropteroate => Dihydrofolate. ATP + Dihydropteroate + L-Glutamate <=> ADP + Orthophosphate + Dihydrofolate (R02237, EC 6.3.2.12, 6.3.2.17). Catalysed by dihydrofolate synthase / folylpolyglutamate synthase: folC (CT43_CH4471).
12. Dihydrofolate <=> Tetrahydrofolate. Tetrahydrofolate + NAD+ <=> Dihydrofolate + NADH + H+ (R00936, EC 1.5.1.3). Catalysed by dihydrofolate reductase: dfrA (CT43_CH2157). Alternatively: Tetrahydrofolate + NADP+ <=> Dihydrofolate + NADPH + H+ (R00939, EC 1.5.1.3). Catalysed by dihydrofolate reductase: dfrA.

Siroheme biosynthesis, glutamyl-tRNA => siroheme (module M00846, complete in this genome)
1. L-Glutamyl-tRNA(Glu) => (S)-4-Amino-5-oxopentanoate. Reaction R04109 (hemA), as in step 1 of module M00926.
2. (S)-4-Amino-5-oxopentanoate => 5-Aminolevulinate. Reaction R02272 (hemL1, hemL2), as in step 2 of module M00926.
3. 5-Aminolevulinate => Porphobilinogen. Reaction R00036 (hemB), as in step 3 of module M00926.
4. Porphobilinogen => Hydroxymethylbilane. Reaction R00084 (hemC), as in step 4 of module M00926.
5. Hydroxymethylbilane => Uroporphyrinogen III. Reaction R03165 (hemD, CT43_CH2082), as in step 5 of module M00926.
6. Uroporphyrinogen III => Precorrin 2. 2 S-Adenosyl-L-methionine + Uroporphyrinogen III <=> 2 S-Adenosyl-L-homocysteine + Precorrin 2 (R03194, EC 2.1.1.107). Catalysed by uroporphyrin-III C-methyltransferase: cysG (CT43_CH1355); uroporphyrinogen III methyltransferase / synthase: CT43_CH2082.
7. Precorrin 2 => Sirohydrochlorin. Precorrin 2 + NAD+ <=> Sirohydrochlorin + NADH + H+ (R03947, EC 1.3.1.76). Catalysed by precorrin-2 dehydrogenase: CT43_CH1357, CT43_CH2080.
8. Sirohydrochlorin => Siroheme. Siroheme + 2 H+ <=> Fe2+ + Sirohydrochlorin (R02864, EC 4.99.1.4). Catalysed by sirohydrochlorin ferrochelatase: CT43_CH1356.

Pyrimidine ribonucleotide biosynthesis, UMP => UDP/UTP,CDP/CTP (module M00052, complete in this genome)
1. UMP <=> UDP. ATP + UMP <=> ADP + UDP (R00158, EC 2.7.4.22). Catalysed by uridylate kinase: pyrH1 (CT43_CH1673), pyrH (CT43_CH3824).
2. UDP <=> UTP. ATP + UDP <=> ADP + UTP (R00156, EC 2.7.4.6). Catalysed by nucleoside-diphosphate kinase: ndk (CT43_CH1442).
3. UTP => CTP. ATP + UTP + Ammonia <=> ADP + Orthophosphate + CTP (R00571, EC 6.3.4.2). Catalysed by CTP synthase: pyrG (CT43_CH5378). Alternatively: ATP + UTP + L-Glutamine + H2O <=> ADP + Orthophosphate + CTP + L-Glutamate (R00573, EC 6.3.4.2). Catalysed by CTP synthase: pyrG.
4. CTP <=> CDP. ATP + CDP <=> ADP + CTP (R00570, EC 2.7.4.6). Catalysed by nucleoside-diphosphate kinase: ndk.

NAD biosynthesis, aspartate => quinolinate => NAD (module M00115, complete in this genome)
1. L-Aspartate => Iminoaspartate. L-Aspartate + Oxygen <=> Iminoaspartate + Hydrogen peroxide (R00481, EC 1.4.3.16). Catalysed by L-aspartate oxidase: nadB (CT43_CH4445).
2. Iminoaspartate => Quinolinate. Quinolinate + 2 H2O + Orthophosphate <=> Iminoaspartate + Glycerone phosphate (R04292, EC 2.5.1.72). Catalysed by quinolinate synthase: nadA (CT43_CH4443).
3. Quinolinate => Nicotinate D-ribonucleotide. Nicotinate D-ribonucleotide + Diphosphate + CO2 <=> Quinolinate + 5-Phospho-alpha-D-ribose 1-diphosphate (R03348, EC 2.4.2.19). Catalysed by nicotinate-nucleotide pyrophosphorylase (carboxylating): nadC (CT43_CH4444).
4. Nicotinate D-ribonucleotide => Deamino-NAD+. ATP + Nicotinate D-ribonucleotide <=> Diphosphate + Deamino-NAD+ (R03005, EC 2.7.7.18). Catalysed by nicotinate-nucleotide adenylyltransferase: nadD (CT43_CH4349).
5. Deamino-NAD+ => NAD+. ATP + Deamino-NAD+ + Ammonia <=> AMP + Diphosphate + NAD+ (R00189, EC 6.3.1.5). Catalysed by NAD+ synthase: nadE (CT43_CH1951).

Pantothenate biosynthesis, valine/L-aspartate => pantothenate (module M00119, complete in this genome)
1. L-Valine <=> 3-Methyl-2-oxobutanoic acid. L-Valine + 2-Oxoglutarate <=> 3-Methyl-2-oxobutanoic acid + L-Glutamate (R01214, EC 2.6.1.42). Catalysed by branched-chain amino acid aminotransferase: ilvE1 (CT43_CH1325), ilvE2 (CT43_CH1711).
2. 3-Methyl-2-oxobutanoic acid => 2-Dehydropantoate. 5,10-Methylenetetrahydrofolate + 3-Methyl-2-oxobutanoic acid + H2O <=> Tetrahydrofolate + 2-Dehydropantoate (R01226, EC 2.1.2.11). Catalysed by 3-methyl-2-oxobutanoate hydroxymethyltransferase: panB (CT43_CH1466).
3. 2-Dehydropantoate => (R)-Pantoate. (R)-Pantoate + NADP+ <=> 2-Dehydropantoate + NADPH + H+ (R02472, EC 1.1.1.169). Catalysed by 2-dehydropantoate 2-reductase: panE1 (CT43_CH1739), panE2 (CT43_CH3921).
4. New starting compound: L-Aspartate => beta-Alanine. L-Aspartate <=> beta-Alanine + CO2 (R00489, EC 4.1.1.11). Catalysed by aspartate 1-decarboxylase: panD (CT43_CH1468).
5. (R)-Pantoate + beta-Alanine => Pantothenate. ATP + (R)-Pantoate + beta-Alanine <=> AMP + Diphosphate + Pantothenate (R02473, EC 6.3.2.1). Catalysed by pantoate--beta-alanine ligase: panC (CT43_CH1467).

Coenzyme A biosynthesis, pantothenate => CoA (module M00120, complete in this genome)
1. Pantothenate => D-4'-Phosphopantothenate. ATP + Pantothenate <=> ADP + D-4'-Phosphopantothenate (R03018, EC 2.7.1.33). Catalysed by type III pantothenate kinase: coaX (CT43_CH0061); type II pantothenate kinase: coaA (CT43_CH2894).
2. D-4'-Phosphopantothenate => (R)-4'-Phosphopantothenoyl-L-cysteine. CTP + D-4'-Phosphopantothenate + L-Cysteine <=> CMP + Diphosphate + (R)-4'-Phosphopantothenoyl-L-cysteine (R04231, EC 6.3.2.5). Catalysed by phosphopantothenoylcysteine decarboxylase / phosphopantothenate---cysteine ligase: coaBC (CT43_CH3869).
3. (R)-4'-Phosphopantothenoyl-L-cysteine => Pantetheine 4'-phosphate. (R)-4'-Phosphopantothenoyl-L-cysteine <=> Pantetheine 4'-phosphate + CO2 (R03269, EC 4.1.1.36). Catalysed by phosphopantothenoylcysteine decarboxylase / phosphopantothenate---cysteine ligase: coaBC.
4. Pantetheine 4'-phosphate => Dephospho-CoA. ATP + Pantetheine 4'-phosphate <=> Diphosphate + Dephospho-CoA (R03035, EC 2.7.7.3). Catalysed by pantetheine-phosphate adenylyltransferase: coaD (CT43_CH3930).
5. Dephospho-CoA => CoA. ATP + Dephospho-CoA <=> ADP + CoA (R00130, EC 2.7.1.24). Catalysed by dephospho-CoA kinase: coaE (CT43_CH4603).

Biotin biosynthesis, pimeloyl-ACP/CoA => biotin (module M00123, complete in this genome)
1. Pimeloyl-[acyl-carrier protein] => 8-Amino-7-oxononanoate. Pimeloyl-[acyl-carrier protein] + L-Alanine <=> 8-Amino-7-oxononanoate + Acyl-carrier protein + CO2 (R10124, EC 2.3.1.47). Catalysed by 8-amino-7-oxononanoate synthase: bioF (CT43_CH4125).
2. New starting compound: Pimeloyl-CoA => 8-Amino-7-oxononanoate. Pimeloyl-CoA + L-Alanine <=> 8-Amino-7-oxononanoate + CoA + CO2 (R03210, EC 2.3.1.47). Catalysed by 8-amino-7-oxononanoate synthase: bioF.
3. 8-Amino-7-oxononanoate => 7,8-Diaminononanoate. S-Adenosyl-L-methionine + 8-Amino-7-oxononanoate <=> S-Adenosyl-4-methylthio-2-oxobutanoate + 7,8-Diaminononanoate (R03231, EC 2.6.1.62). Catalysed by adenosylmethionine---8-amino-7-oxononanoate aminotransferase: bioA (CT43_CH4127).
4. 7,8-Diaminononanoate => Dethiobiotin. ATP + 7,8-Diaminononanoate + CO2 <=> ADP + Orthophosphate + Dethiobiotin (R03182, EC 6.3.3.3). Catalysed by dethiobiotin synthetase: bioD (CT43_CH4126).
5. Dethiobiotin => Biotin. Dethiobiotin + Sulfur donor + 2 S-Adenosyl-L-methionine + 2 e- + 2 H+ <=> Biotin + 2 L-Methionine + 2 5'-Deoxyadenosine (R01078, EC 2.8.1.6). Catalysed by biotin synthase: bioB (CT43_CH4122).

Adenine ribonucleotide biosynthesis, IMP => ADP,ATP (module M00049, complete in this genome)
1. IMP => N6-(1,2-Dicarboxyethyl)-AMP. GTP + IMP + L-Aspartate <=> GDP + Orthophosphate + N6-(1,2-Dicarboxyethyl)-AMP (R01135, EC 6.3.4.4). Catalysed by adenylosuccinate synthase: purA (CT43_CH5508).
2. N6-(1,2-Dicarboxyethyl)-AMP => AMP. N6-(1,2-Dicarboxyethyl)-AMP <=> Fumarate + AMP (R01083, EC 4.3.2.2). Catalysed by adenylosuccinate lyase: purB_2 (CT43_CH0266).
3. AMP => ADP. ATP + AMP <=> 2 ADP (R00127, EC 2.7.4.3). Catalysed by adenylate kinase: adk (CT43_CH0129).
4. ADP => ATP. ATP + NDP <=> ADP + Nucleoside triphosphate (R00331, EC 2.7.4.6). Catalysed by nucleoside-diphosphate kinase: ndk.
